One subsystem of Model Exported from COBRA Toolbox (emilpaulitz/PCM), a genome-scale metabolic model of an organism or community that the file does not name: 16 reactions and 9 genes.

reaction | equation | compartment | EC | gene rule | PMID
disproportionating enzyme | 0.0258721 prot_G01320 + 2 Starch, X+3 glucose units => Glucose + Starch, X+5 glucose units | chloroplast | 2.4.1.25 | ATTanz_1_5G64320 | -
amylase | H2O, water + 0.0182155 prot_G00331 + 0.0121523 prot_G00634 + Starch, X+5 glucose units => Maltose + Starch, X+3 glucose units | chloroplast | 3.2.1.1, 3.2.1.2 | ATTanz_1_1G61930 and ATTanz_1_2G31620 | -
disproportionating enzyme | Maltose + 11.5429 prot_G01320 + Starch, X+1 glucose units => Glucose + Starch, X+2 glucose units | chloroplast | 2.4.1.25 | ATTanz_1_5G64320 | -
disproportionating enzyme | Maltose + 11.5429 prot_G01320 + Starch, X+2 glucose units => Glucose + Starch, X+3 glucose units | chloroplast | 2.4.1.25 | ATTanz_1_5G64320 | -
amylase | H2O, water + 0.0182155 prot_G00331 + 0.0121523 prot_G00634 + Starch, X+3 glucose units => Maltose + Starch, X+1 glucose units | chloroplast | 3.2.1.1, 3.2.1.2 | ATTanz_1_1G61930 and ATTanz_1_2G31620 | -
amylase | H2O, water + 0.0182155 prot_G00331 + 0.0115803 prot_G00928 + Starch, X+3 glucose units => Maltose + Starch, X+1 glucose units | chloroplast | 3.2.1.1, 3.2.1.2 | ATTanz_1_1G61930 and ATTanz_1_3G33070 | -
amylase | H2O, water + 0.0182155 prot_G00331 + 0.0112177 prot_G01086 + Starch, X+3 glucose units => Maltose + Starch, X+1 glucose units | chloroplast | 3.2.1.1, 3.2.1.2 | ATTanz_1_1G61930 and ATTanz_1_4G10670 | -
amylase | H2O, water + 0.0182155 prot_G00331 + 0.0121664 prot_P25853 + Starch, X+3 glucose units => Maltose + Starch, X+1 glucose units | chloroplast | 3.2.1.1, 3.2.1.2 | ATTanz_1_1G61930 and At4g15210 | -
amylase | H2O, water + 0.0182155 prot_G00331 + 0.0133145 prot_O23553 + Starch, X+3 glucose units => Maltose + Starch, X+1 glucose units | chloroplast | 3.2.1.1, 3.2.1.2 | ATTanz_1_1G61930 and At4g17090 | -
amylase | H2O, water + 0.0182155 prot_G00331 + 0.0126478 prot_Q8VYW2 + Starch, X+3 glucose units => Maltose + Starch, X+1 glucose units | chloroplast | 3.2.1.1, 3.2.1.2 | ATTanz_1_1G61930 and At5g18670 | -
(starch) phosphorylase | Orthophosphate + 0.273339 prot_G00331 + 0.309883 prot_Q9SD76 + Starch, X+2 glucose units => Glucose 1-phosphate + Starch, X+1 glucose units | chloroplast | 3.2.1.1, 2.4.1.1 | ATTanz_1_1G61930 and At3g46970 | -
amylase | H2O, water + 0.0182155 prot_G00331 + 0.0115803 prot_G00928 + Starch, X+5 glucose units => Maltose + Starch, X+3 glucose units | chloroplast | 3.2.1.1, 3.2.1.2 | ATTanz_1_1G61930 and ATTanz_1_3G33070 | -
amylase | H2O, water + 0.0182155 prot_G00331 + 0.0112177 prot_G01086 + Starch, X+5 glucose units => Maltose + Starch, X+3 glucose units | chloroplast | 3.2.1.1, 3.2.1.2 | ATTanz_1_1G61930 and ATTanz_1_4G10670 | -
amylase | H2O, water + 0.0182155 prot_G00331 + 0.0121664 prot_P25853 + Starch, X+5 glucose units => Maltose + Starch, X+3 glucose units | chloroplast | 3.2.1.1, 3.2.1.2 | ATTanz_1_1G61930 and At4g15210 | -
amylase | H2O, water + 0.0182155 prot_G00331 + 0.0133145 prot_O23553 + Starch, X+5 glucose units => Maltose + Starch, X+3 glucose units | chloroplast | 3.2.1.1, 3.2.1.2 | ATTanz_1_1G61930 and At4g17090 | -
amylase | H2O, water + 0.0182155 prot_G00331 + 0.0126478 prot_Q8VYW2 + Starch, X+5 glucose units => Maltose + Starch, X+3 glucose units | chloroplast | 3.2.1.1, 3.2.1.2 | ATTanz_1_1G61930 and At5g18670 | -

Subsystem: starch degradation